AGORA2 Staphylococcus aureus subsp aureus M1015, a genome-scale metabolic model of Staphylococcus aureus subsp aureus M1015: subsystems with one or two reactions

- 1-Hydroxy-2-naphthoate + 2 H+ + NADH + O2 -> 1,2-Naphthalenediol + CO2 + H2O + NAD+ in the cytosol. Salicylate hydroxylase (EC 1.14.13.1), encoded by SAVG_RS14480.
- H+ + NADH + O2 + Salicylic acid, o-Hydroxybenzoic acid -> Catechol + CO2 + H2O + NAD+ in the cytosol. salicylate,NADH:oxygen oxidoreductase (1-hydroxylating, decarboxylating) (EC 1.14.13.1), encoded by SAVG_RS14480.
Subsystem: Polycyclic aromatic hydrocarbon degradation

- 2-Hydroxymuconate <-> 4-Oxalocrotonate in the cytosol. 4-oxalocrotonate tautomerase (EC 5.3.2.6), encoded by SAVG_RS09525.
Subsystem: Benzoate degradation

- H2O + O-Phospho-4-hydroxy-L-threonine -> 4-Hydroxy-L-threonine + phosphate in the cytosol. 4-Hydroxy-L-threonine synthase (EC 4.2.3.1), encoded by SAVG_RS09365.
- Glyceraldehyde 3-phosphate + L-glutamine + D-ribulose 5-phosphate(2-) -> L-glutamate + 3 H2O + H+ + phosphate + Pyridoxal 5-phosphate in the cytosol. Pyridoxine biosynthesis glutamine amidotransferase (EC 2.4.2.-), encoded by SAVG_RS05645 or SAVG_RS05640.
Subsystem: Vitamin B6 metabolism

- 4-nitrophenyl phosphate(2-) + H2O -> H+ + phosphate + 4-Hydroxynitrobenzene, p-Nitrophenol in the cytosol. 4-Nitrophenyl phosphate phosphohydrolase (EC 3.1.3.1, 3.1.3.2, 3.1.3.41), encoded by SAVG_RS16040.
- Benzamide + H2O -> benzoate + Ammonium in the cytosol. Acylamide aminohydrolase (EC 3.5.1.4), encoded by SAVG_RS13135.
Subsystem: Aminobenzoate degradation

- formaldehyde + D-ribulose 5-phosphate(2-) <-> D-arabino-6-Phospho-hex-3-ulose in the cytosol. D-arabino-3-Hexulose 6-phosphate formaldehyde-lyase (EC 4.1.2.43), encoded by SAVG_RS05895.
- D-arabino-6-Phospho-hex-3-ulose <-> D-Fructose 6-phosphate in the cytosol. 6-phospho-3-hexuloisomerase (EC 5.3.1.27), encoded by SAVG_RS05900.
Subsystem: Methane metabolism

- 4 H+ [cytosol] + 0.5 O2 [cytosol] + Ubiquinol-8 [cytosol] -> H2O [cytosol] + 4 H+ [extracellular space] + Ubiquinone-8 [cytosol]. Cytochrome Cbb3 oxidase (Ubiquinol) (EC 1.10.3.10), encoded by 585156.3.524_10.peg or 585156.3.525_9.peg or 585156.3.526_11.peg or 585156.3.527_12.peg.
- H2O + Diphosphate -> H+ + 2 phosphate in the cytosol. Inorganic Diphosphatase (EC 3.6.1.1), encoded by SAVG_RS12670.
Subsystem: Oxidative phosphorylation

- L-Glutamyl-tRNA(Glu) + H+ + NADPH -> L-Glutamate 1-semialdehyde + NADP+ + tRNA (Glu) in the cytosol. glutamyl-tRNA reductase (EC 1.2.1.70), encoded by SAVG_RS11305.
- ATP + L-glutamate + tRNA (Glu) -> AMP + L-Glutamyl-tRNA(Glu) + Diphosphate in the cytosol. Glutamyl-tRNA synthetase (EC 6.1.1.17), encoded by SAVG_RS05685.
Subsystem: tRNA Charging

- CO2 + H2O <-> H+ + Bicarbonate in the cytosol. Carboxylic Acid Dissociation (EC 4.2.1.1), no gene assigned.
Subsystem: Miscellaneous

- H2O + selenomethionine <-> 2-Oxobutanoate + Methaneselenol + Ammonium in the cytosol. Cystathionine Gamma-Lyase (EC 4.4.1.1), encoded by 585156.3.2010.peg.
Subsystem: Selenoamino acid metabolism

- H2O + Isochorismate -> 2,3-Dihydro-2,3-dihydroxybenzoate + Pyruvate in the cytosol. isochorismatase (EC 3.3.2.1), encoded by SAVG_RS16135.
Subsystem: Biosynthesis of siderophore group nonribosomal peptides

- NADH + 2 Nitric oxide + 2 O2 -> H+ + NAD+ + 2 Nitrate in the cytosol. nitric oxide dioxygenase (EC 1.14.12.17), encoded by 585156.3.2586_88.peg.
- NADPH + 2 Nitric oxide + 2 O2 -> H+ + NADP+ + 2 Nitrate in the cytosol. nitric oxide dioxygenase (EC 1.14.12.17), encoded by 585156.3.2586_88.peg.
Subsystem: Nitrogen metabolism

- ATP + Lipoate <-> lipoyl-AMP(1-) + Diphosphate in the cytosol. RE1944 (EC 2.3.1.65), encoded by SAVG_RS07850 or SAVG_RS17805.
Subsystem: Lipoate metabolism

- 5 H+ + 3 NADPH + Sulfite -> 3 H2O + Hydrogen sulfide + 3 NADP+ in the cytosol. sulfite reductase (NADPH2) (EC 1.8.1.2), encoded by 585156.3.2301_15.peg.
- H+ + NADPH + Oxidized thioredoxin <-> NADP+ + Reduced thioredoxin in the cytosol. Thioredoxin reductase (EC 1.8.1.9), encoded by SAVG_RS10095 or SAVG_RS06875 or SAVG_RS14835.
Subsystem: Sulfur metabolism

- H2O + Peptide-L-methionine + Oxidized thioredoxin <-> Peptide-L-methionine (R)-S-oxide + Reduced thioredoxin in the cytosol. Peptide-methionine thioredoxin-disulfide S-oxidoreductase, encoded by SAVG_RS0104470.
Subsystem: Others